. (ModelSEED/MicrobiomeNotebooks): Cysteine and methionine metabolism
Organism: an organism or community that the file does not name
21 reactions and 20 genes.
The model file names no subsystems; reactions are grouped by the subsystem or pathway that their identifiers have in BiGG, VMH, KEGG or MetaCyc, so a group may be only a fragment of its pathway.

1. acetyl-CoA:L-serine O-acetyltransferase (rxn00423_c0), EC 2.3.1.30
   Acetyl-CoA + L-Serine -> CoA + O-Acetyl-L-serine  (cytosol)
   Genes: KBDCAC_15520

2. O3-acetyl-L-serine:hydrogen-sulfide 2-amino-2-carboxyethyltransferase (rxn00649_c0), EC 2.5.1.47, 2.5.1.65
   H2S + O-Acetyl-L-serine -> Acetate + L-Cysteine  (cytosol)
   Genes: KBDCAC_00815

3. O-Acetyl-L-homoserine succinate-lyase (adding cysteine) (rxn02302_c0), EC 2.5.1.48
   L-Cysteine + O-Acetyl-L-homoserine <-> Acetate + H+ + Cystathionine  (cytosol)
   Genes: KBDCAC_08380

4. L-Cysteine:2-oxoglutarate aminotransferase (rxn00647_c0), EC 2.6.1.1, 2.6.1.3
   2-Oxoglutarate + L-Cysteine <-> L-Glutamate + Mercaptopyruvate  (cytosol)
   Genes: KBDCAC_02190 or KBDCAC_03155 or KBDCAC_04820 or KBDCAC_14935 or KBDCAC_15190 or KBDCAC_16240

5. L-Cysteate:2-oxoglutarate aminotransferase (rxn01757_c0), EC 2.6.1.1
   2-Oxoglutarate + L-Cysteate <-> L-Glutamate + 3-Sulfopyruvate  (cytosol)
   Genes: KBDCAC_02190 or KBDCAC_03155 or KBDCAC_04820 or KBDCAC_14935 or KBDCAC_15190 or KBDCAC_16240

6. (R)-2-hydroxyacid:NAD+ oxidoreductase (rxn04934_c0), EC 1.1.1.272, 1.1.1.337
   NAD + (2R)-3-Sulfolactate <-> NADH + H+ + 3-Sulfopyruvate  (cytosol)
   Genes: KBDCAC_12275

7. O-Succinyl-L-homoserine succinate-lyase (adding cysteine) (rxn15395_c0), EC 2.5.1.48, 4.2.99.9
   L-Cysteine + O-Succinyl-L-homoserine -> Succinate + H+ + (2R)-2-azaniumyl-4-{[(2R)-2-azaniumyl-2-carboxylatoethyl]sulfanyl}butanoate  (cytosol)
   Genes: KBDCAC_08380 or KBDCAC_07935

8. RXN-721 (rxn28338_c0)
   L-Cysteine + O-Acetyl-L-homoserine -> Acetate + H+ + (2R)-2-azaniumyl-4-{[(2R)-2-azaniumyl-2-carboxylatoethyl]sulfanyl}butanoate  (cytosol)
   Genes: KBDCAC_08380

9. L-cysteine hydrogen-sulfide-lyase (adding sulfite; L-cysteate-forming) (rxn00651_c0), EC 4.4.1.10
   Sulfite + L-Cysteine -> H+ + H2S + L-Cysteate  (cytosol)

10. O4-succinyl-L-homoserine:hydrogen sulfide S-(3-amino-3-carboxypropyl)transferase (rxn05957_c0), EC 2.5.1.-, 2.5.1.48
   H2S + O-Succinyl-L-homoserine -> Succinate + Homocysteine  (cytosol)
   Genes: KBDCAC_08380 or KBDCAC_07935

11. 5-Methyltetrahydrofolate:L-homocysteine S-methyltransferase (rxn00693_c0), EC 2.1.1.13
   Homocysteine + 5-Methyltetrahydrofolate <-> L-Methionine + Tetrahydrofolate  (cytosol)
   Genes: KBDCAC_11090 or KBDCAC_11095 or KBDCAC_11095

12. ATP:L-methionine S-adenosyltransferase (rxn00126_c0), EC 2.5.1.6
   H2O + ATP + L-Methionine -> Phosphate + PPi + S-Adenosyl-L-methionine + H+  (cytosol)
   Genes: KBDCAC_15640

13. S-adenosyl-L-methionine carboxy-lyase [(5-deoxy-5-adenosyl)(3-aminopropyl)methylsulfonium-forming] (rxn00127_c0), EC 4.1.1.50
   S-Adenosyl-L-methionine + H+ -> CO2 + S-Adenosylmethioninamine  (cytosol)
   Genes: KBDCAC_14980

14. S-Adenosylmethioninamine:putrescine 3-aminopropyltransferase (rxn01406_c0), EC 2.5.1.16
   Putrescine + S-Adenosylmethioninamine -> H+ + 5-Methylthioadenosine + Spermidine  (cytosol)
   Genes: KBDCAC_14970

15. Methylthioadenosine methylthioribohydrolase (rxn01021_c0), EC 3.2.2.16, 3.2.2.9
   H2O + 5-Methylthioadenosine <-> Adenine + 5-Methylthio-D-ribose  (cytosol)
   Genes: KBDCAC_00740 and KBDCAC_00740

16. S-Adenosyl-L-homocysteine homocysteinylribohydrolase (rxn00143_c0), EC 3.2.2.9
   H2O + S-Adenosyl-homocysteine <-> Adenine + S-Ribosylhomocysteine  (cytosol)
   Genes: KBDCAC_00740

17. S-(5-deoxy-D-ribos-5-yl)-L-homocysteine homocysteine-lyase[(4S)-4,5-dihydroxypentan-2,3-dione-forming] (rxn14169_c0), EC 4.4.1.21
   S-Ribosylhomocysteine -> Homocysteine + N-(3-Oxododecanoyl)homoserine lactone  (cytosol)
   Genes: KBDCAC_04050

18. O-acetyl-L-homoserine:hydrogen sulfide S-(3-amino-3-carboxypropyl)transferase (rxn00952_c0), EC 2.5.1.49, 4.2.99.10
   H2S + O-Acetyl-L-homoserine -> Acetate + Homocysteine  (cytosol)
   Genes: KBDCAC_07935

19. O-acetyl-L-homoserine acetate-lyase (L-homocysteine forming) (rxn06078_c0)
   H2S2O3 + O-Acetyl-L-homoserine + trdrd -> Acetate + H+ + Sulfite + Homocysteine + trdox  (cytosol)
   Genes: KBDCAC_07935

20. Succinyl-CoA:L-homoserine O-succinyltransferase (rxn01304_c0), EC 2.3.1.46
   Succinyl-CoA + L-Homoserine -> CoA + O-Succinyl-L-homoserine  (cytosol)
   Genes: KBDCAC_04875 or KBDCAC_04925

21. O-Succinyl-L-homoserine succinate-lyase (deaminating; 2-oxobutanoate-forming) (rxn00740_c0), EC 2.5.1.48, 4.3.1.-
   H2O + O-Succinyl-L-homoserine -> NH3 + Succinate + H+ + 2-Oxobutyrate  (cytosol)
   Genes: KBDCAC_08380

Genes: KBDCAC_15520, KBDCAC_00740, KBDCAC_00815, KBDCAC_08380, KBDCAC_07935, KBDCAC_15640, KBDCAC_02190, KBDCAC_03155, KBDCAC_04820, KBDCAC_14935, KBDCAC_15190, KBDCAC_16240, KBDCAC_11090, KBDCAC_11095, KBDCAC_14970, KBDCAC_12275, KBDCAC_04875, KBDCAC_04925, KBDCAC_14980, KBDCAC_04050